One subsystem of filtered-Reactions.tbl (DriesClose/Validation-PaRMMoSaHN), a genome-scale metabolic model of an organism or community that the file does not name: 8 reactions and 3 genes.

1. Acetamide amidohydrolase, EC 3.5.1.4
   H2O + Acetamide -> NH3 + Acetate  (cytosol)
   Genes: OCPOBL_16805

2. L-Arginine:oxygen 2-oxidoreductase (decarboxylating), EC 1.13.12.1
   O2 + L-Arginine -> CO2 + H2O + 4-Guanidinobutanamide  (cytosol)
   Genes: OCPOBL_11145 or OCPOBL_11150

3. 4-Guanidinobutanamide amidohydrolase, EC 3.5.1.4
   H2O + 4-Guanidinobutanamide -> NH3 + 4-Guanidinobutanoate  (cytosol)
   Genes: OCPOBL_16805

4. 2-phenylacetamide amidohydrolase, EC 3.5.1.4
   H+ + H2O + 2-Phenylacetamide -> NH3 + PACT  (cytosol)
   Genes: OCPOBL_16805

5. Indole-3-acetamide amidohydrolase, EC 3.5.1.4
   H2O + Indole-3-acetamide -> NH3 + Indoleacetate  (cytosol)
   Genes: OCPOBL_16805

6. AMID5, EC 3.5.1.4
   H2O + Acrylamide -> NH3 + Acrylate  (cytosol)
   Genes: OCPOBL_16805

7. Acylamide aminohydrolase, EC 3.5.1.4
   H2O + Benzamide -> NH3 + Benzoate  (cytosol)
   Genes: OCPOBL_16805

8. Monocarboxylic acid amide amidohydrolase, EC 3.5.1.4
   H2O + Monocarboxylic acid amide -> NH3 + Carboxylic acid  (cytosol)
   Genes: OCPOBL_16805

Genes: OCPOBL_16805, OCPOBL_11145, OCPOBL_11150

Subsystem: L-arginine degradation X (arginine monooxygenase pathway)